# Cardiolipin Biosynthesis CL(i-14:0/18:2(9Z,11Z)/23:0/24:0) (SMP0242295, PW244047)

Organism: Homo sapiens
Category: Metabolite Pathway / Metabolic

## Summary
Cardiolipin (CL) is an important component of the inner mitochondrial membrane where it constitutes about 20% of the total lipid composition. It is essential for the optimal function of numerous enzymes that are involved in mitochondrial energy metabolism (Wikipedia). Cardiolipin biosynthesis occurs mainly in the mitochondria, but there also exists an alternative synthesis route for CDP-diacylglycerol that takes place in the endoplasmic reticulum. This second route may supplement this pathway. All membrane-localized enzymes are coloured dark green in the image. First, dihydroxyacetone phosphate (or glycerone phosphate) from glycolysis is used by the cytosolic enzyme glycerol-3-phosphate dehydrogenase [NAD(+)] to synthesize sn-glycerol 3-phosphate. Second, the mitochondrial outer membrane enzyme glycerol-3-phosphate acyltransferase esterifies an acyl-group to the sn-1 position of sn-glycerol 3-phosphate to form 1-acyl-sn-glycerol 3-phosphate (lysophosphatidic acid or LPA). Third, the enzyme 1-acyl-sn-glycerol-3-phosphate acyltransferase converts LPA into phosphatidic acid (PA or 1,2-diacyl-sn-glycerol 3-phosphate) by esterifying an acyl-group to the sn-2 position of the glycerol backbone. PA is then transferred to the inner mitochondrial membrane to continue cardiolipin synthesis. Fourth, magnesium-dependent phosphatidate cytidylyltransferase catalyzes the conversion of PA into CDP-diacylglycerol. Fifth, CDP-diacylglycerol--glycerol-3-phosphate 3-phosphatidyltransferase synthesizes phosphatidylglycerophosphate (PGP). Sixth, phosphatidylglycerophosphatase and protein-tyrosine phosphatase dephosphorylates PGP to form phosphatidylglycerol (PG). Last, cardiolipin synthase catalyzes the synthesis of cardiolipin by transferring a phosphatidyl group from a second CDP-diacylglycerol to PG. It requires a divalent metal cation cofactor.

## Reactions among these elements
1. Dihydroxyacetone phosphate + NADH => Glycerol 3-phosphate + NAD; catalysed by Glycerol-3-phosphate dehydrogenase [NAD(+)], cytoplasmic (GPD1)
2. Isotetradecanoyl-CoA + Glycerol 3-phosphate => Coenzyme A + LysoPA(i-14:0/0:0); catalysed by Glycerol-3-phosphate acyltransferase (GPAM)

## Proteins
Glycerol-3-phosphate dehydrogenase [NAD(+)], cytoplasmic (GPD1, P21695); 1-Acyl-sn-glycerol-3-phosphate acyltransferase epsilon (AGPAT5, Q9NUQ2); Phosphatidate cytidylyltransferase 2 (CDS2, O95674); CDP-diacylglycerol--glycerol-3-phosphate 3-phosphatidyltransferase, mitochondrial (PGS1, Q32NB8); Phosphatidylglycerophosphatase and protein-tyrosine phosphatase 1 (PTPMT1, Q8WUK0); Cardiolipin synthase (CRLS1, Q9UJA2); Glycerol-3-phosphate acyltransferase

## Genes in the diagram
GPAM

## Metabolites
(9Z,11Z)-Octadecadienoyl-CoA; CDP-DG(i-14:0/18:2(9Z,11Z)); Coenzyme A; Cytidine monophosphate; Cytidine triphosphate; Dihydroxyacetone phosphate; Glycerol 3-phosphate; Hydrogen Ion; Isotetradecanoyl-CoA; LysoPA(i-14:0/0:0); NAD; NADH; PG(16:0/16:0); Phosphate; Pyrophosphate; Water

## References
PMID 16678169, PMID 21173190, PMID 22409430, PMID 18238778, PMID 16460752, PMID 24549054, PMID 7772607, PMID 14702039, PMID 17974005